Naphthalene degradation in Jannaschia sp. (strain CCS1)
Subsystem of Path2Models BMID000000141848, a genome-scale metabolic model of Jannaschia sp. (strain CCS1). It holds 6 reactions and 5 genes.
The model assigns no subsystems; reactions are grouped by the KEGG pathway of their KEGG reaction, so a group may be only a fragment of its pathway. Arrows are two-way because the pipeline did not curate directions.

1. salicylate,NADH:oxygen oxidoreductase (1-hydroxylating, decarboxylating) (MNXR7212_i), EC 1.14.13.1
   2 H(+) + NADH(2-) + salicylate + dioxygen <=> CO(2) + catechol + H2O + NAD(+)  (intracellular)
   Genes: Jann_2680 or Jann_2908 or MetaCyc_GI1R_2940_MONOMER

2. salicylate,NADH:oxygen oxidoreductase (1-hydroxylating,decarboxylating) (MNXR60320_i), EC 1.14.13.1
   H(+) + H(+) + NADH(2-) + dioxygen + 3-methylsalicylate <=> 3-methylcatechol + CO(2) + H2O + NAD(+)  (intracellular)
   Genes: Jann_2680 or Jann_2908

3. salicylate,NADH:oxygen oxidoreductase (1-hydroxylating,decarboxylating) (MNXR60325_i), EC 1.14.13.1
   H(+) + H(+) + NADH(2-) + dioxygen + 4-Hydroxymethylsalicylate <=> 4-Hydroxymethylcatechol + CO(2) + H2O + NAD(+)  (intracellular)
   Genes: Jann_2680 or Jann_2908

4. salicylate,NADH:oxygen oxidoreductase (1-hydroxylating,decarboxylating) (MNXR60327_i), EC 1.14.13.1
   2 H(+) + NADH(2-) + dioxygen + 4-methylsalicylate <=> CO(2) + H2O + NAD(+) + 4-methylcatechol  (intracellular)
   Genes: Jann_2680 or Jann_2908 or MetaCyc_GI1R_2940_MONOMER

5. 1-hydroxymethylnaphthalene:NAD+ oxidoreductase (MNXR16994_i), EC 1.1.1.1
   H(+) + NADH(2-) + 1-naphthaldehyde <=> (1-naphthyl)methanol + NAD(+)  (intracellular)
   Genes: Jann_0044 or Jann_3964

6. (2-naphthyl)methanol:NAD+ oxidoreductase (MNXR12173_i), EC 1.1.1.1, 1.1.1.90
   H(+) + NADH(2-) + 2-naphthaldehyde <=> (2-naphthyl)methanol + NAD(+)  (intracellular)
   Genes: Jann_0044 or Jann_3964

Genes: Jann_2680, Jann_2908, MetaCyc_GI1R_2940_MONOMER, Jann_0044, Jann_3964